One subsystem of AGORA2 Bacteroides nordii CL02T12C05, a genome-scale metabolic model of Bacteroides nordii CL02T12C05, version 2.01: 9 reactions and 8 genes.

1. 4-hydroxy-tetrahydrodipicolinate synthase
   L-Aspartate 4-semialdehyde + Pyruvate <=> 4-hydroxy-tetrahydrodipicolinate + Water + proton  (cytosol)
   Genes: 997884.3.2677.peg

2. 4-hydroxy-tetrahydrodipicolinate reductase
   4-hydroxy-tetrahydrodipicolinate + proton + Nicotinamide adenine dinucleotide - reduced <=> Water + Nicotinamide adenine dinucleotide + 2,3,4,5-Tetrahydrodipicolinate  (cytosol)
   Genes: 997884.3.448.peg

3. Dihydrodipicolinate reductase (NADPH), reversible, EC 1.3.1.26
   2,3-Dihydrodipicolinate + proton + Nicotinamide adenine dinucleotide phosphate - reduced <=> Nicotinamide adenine dinucleotide phosphate + 2,3,4,5-Tetrahydrodipicolinate  (cytosol)

4. Lysine biosynthesis AAA pathway 2/AcetylCoA to Lysine
   N2-Acetyl-L-aminoadipyl-delta-phosphate + Nicotinamide adenine dinucleotide phosphate - reduced => N2-Acetyl-L-aminoadipate semialdehyde + Nicotinamide adenine dinucleotide phosphate + hydrogenphosphate  (cytosol)
   Genes: g.28918.CDS.805
   MetaNetX MNXR22677

5. N-acetyl-L,L-diaminopimelate deacetylase, EC 3.5.1.47
   Water + N6-Acetyl-LL-2,6-diaminoheptanedioate <=> LL-2,6-Diaminoheptanedioate + Acetate  (cytosol)
   Genes: 997884.3.2060_17.peg
   MetaNetX MNXR6536

6. diaminopimelate epimerase, EC 5.1.1.7
   LL-2,6-Diaminoheptanedioate <=> meso-2,6-Diaminoheptanedioate  (cytosol)
   Genes: 997884.3.3872.peg
   MetaNetX MNXR1432

7. L-2-Amino-6-oxopimelate conversion to 2,3,4,5-Tetrahydrodipicolinate (spontaneous)
   L-2-Amino-6-oxopimelate => Water + proton + 2,3,4,5-Tetrahydrodipicolinate  (cytosol)
   Genes: 997884.3.2059_12.peg
   MetaNetX MNXR15641

8. Lysine 2,3-aminomutase (EC 5.4.3.2)
   L-lysine <=> (3S)-3,6-Diaminohexanoate  (cytosol)
   Genes: g.28918.CDS.1647
   MetaNetX MNXR3345

9. lysine decarboxylase, EC 4.1.1.18
   proton + L-lysine => 1,5-Diaminopentane + Carbon dioxide  (cytosol)
   Genes: g.28918.CDS.3861
   MetaNetX MNXR3346

Subsystem: Lysine metabolism